# Cardiolipin Biosynthesis CL(11:0/16:0/20:0/a-21:0) (SMP0184729)

Organism: Homo sapiens
Category: Metabolite Pathway / Metabolic

## Summary
Cardiolipin (CL) is an important component of the inner mitochondrial membrane where it constitutes about 20% of the total lipid composition. It is essential for the optimal function of numerous enzymes that are involved in mitochondrial energy metabolism (Wikipedia). Cardiolipin biosynthesis occurs mainly in the mitochondria, but there also exists an alternative synthesis route for CDP-diacylglycerol that takes place in the endoplasmic reticulum. This second route may supplement this pathway. All membrane-localized enzymes are coloured dark green in the image. First, dihydroxyacetone phosphate (or glycerone phosphate) from glycolysis is used by the cytosolic enzyme glycerol-3-phosphate dehydrogenase [NAD(+)] to synthesize sn-glycerol 3-phosphate. Second, the mitochondrial outer membrane enzyme glycerol-3-phosphate acyltransferase esterifies an acyl-group to the sn-1 position of sn-glycerol 3-phosphate to form 1-acyl-sn-glycerol 3-phosphate (lysophosphatidic acid or LPA). Third, the enzyme 1-acyl-sn-glycerol-3-phosphate acyltransferase converts LPA into phosphatidic acid (PA or 1,2-diacyl-sn-glycerol 3-phosphate) by esterifying an acyl-group to the sn-2 position of the glycerol backbone. PA is then transferred to the inner mitochondrial membrane to continue cardiolipin synthesis. Fourth, magnesium-dependent phosphatidate cytidylyltransferase catalyzes the conversion of PA into CDP-diacylglycerol. Fifth, CDP-diacylglycerol--glycerol-3-phosphate 3-phosphatidyltransferase synthesizes phosphatidylglycerophosphate (PGP). Sixth, phosphatidylglycerophosphatase and protein-tyrosine phosphatase dephosphorylates PGP to form phosphatidylglycerol (PG). Last, cardiolipin synthase catalyzes the synthesis of cardiolipin by transferring a phosphatidyl group from a second CDP-diacylglycerol to PG. It requires a divalent metal cation cofactor.

## References
PMID 16678169, PMID 21173190, PMID 22409430, PMID 18238778, PMID 16460752, PMID 24549054, PMID 7772607, PMID 14702039, PMID 17974005